SRR9205987.asm1 (Gibbons-Lab/2021_microbiome_course_data): Energy Production and Conversion
Organism: an organism or community that the file does not name
3 reactions and 3 genes.
The model file names no subsystems; reactions are grouped by the subsystem or pathway that their identifiers have in BiGG, VMH, KEGG or MetaCyc, so a group may be only a fragment of its pathway.

- Acetate + ATP + Coenzyme A → Acetyl-CoA + AMP + Diphosphate in the cytosol. Acetyl-CoA synthetase, encoded by k141_3_173.
- ATP + Sedoheptulose 7-phosphate → ADP + Sedoheptulose 1,7-bisphosphate + H+ in the cytosol. Phosphofructokinase (s7p), encoded by k141_3_118.
- Flavin adenine dinucleotide oxidized + 2 H+ + Menaquinone 7 + Succinate → Flavin adenine dinucleotide reduced + Fumarate + Menaquinol 7 in the cytosol. Succinate dehydrogenase dehydrogenase (menaquinone 8 as acceptor), encoded by k141_3_105.